Organism: Saccharomyces cerevisiae
Category: Metabolite Pathway / Metabolic

## Summary
The biosynthesis of cardiolipin (CL) begins in the endoplasmic reticulum. Glycerone phosphate interacts with an NADPH resulting in the release of NADP and glycerol 3-phosphate. Glycerol 3-phosphate reacts with glycerol-3-phosphate O-acyltransferase resulting in the release of 1-acyl-sn-glycerol 3-phosphate (lysophosphatidic acid or LysoPA). The resulting compound reacts with an acyl-CoA via lysophosphatidate acyltransferase, resulting in the release of a phosphatidic acid (PA or 1,2-diacyl-sn-glycerol 3-phosphate). Phosphatidic acid is transported to the mitochondrial outer membrane. Once in, it gets transported into the mitochondrial inner membrane. The phosphatidic acid reacts with cytidine triphosphate through a phosphatidate cytidyltransferase resulting in the release of a CDP-diacylglycerol (CDP-DG). The resulting compound reacts with a glycerol 3-phosphate through a CDP-diacylglycerol-glycerol-3-phosphate 3-phosphatidyltransferase resulting in the release of cytidine monophosphate and phosphatidylglycerophosphate (PGP). PGP reacts with phosphatidylglycerophosphatase GEP4 resulting in the release of phosphatidylglycerol (PG). PG reacts with a CDP-DG through a cardiolipin synthase resulting in the release of CL and cytidine monophosphate. Cardiolipin remodelling begins with the removal of an acyl chain to form 1-monolysocardiolipin (1-MLCL) via the lipase Cld1p. This is followed by the enzyme Taz1p transferring an acyl chain from a phospholipid (e.g. phosphatidylcholine) to reform cardiolipin.

## Reactions and transport
1. Hydrogen Ion + Glycerone phosphate + NADPH => NADP + Glycerol 3-phosphate
2. (2E)-Hexadecenoyl-CoA + Glycerol 3-phosphate => Coenzyme A + 1-palmitoylglycerol 3-phosphate; enzyme: Glycerol-3-phosphate O-acyltransferase (GPT2, SCT1)
3. Palmityl-CoA + 1-palmitoylglycerol 3-phosphate => Coenzyme A + PA(12:0/15:1(11Z)); enzyme: oleoyl-CoA: lysophosphatidate acyltransferase (LOA1, ALE1, TGL4, SLC1, TGL5)
4. Transport: PA(12:0/15:1(11Z)) [Mitochondrial Outer Membrane] => PA(12:0/15:1(11Z)) [Inner Membrane]; transporter: Ups1/Mdm35p heterodimer (UPS1, MDM35)
5. Transport: PA(12:0/15:1(11Z)) [Endoplasmic Reticulum] => PA(12:0/15:1(11Z)) [Mitochondrial Outer Membrane]; transporter: ERMES COMPLEX (MMM1, MDM12, MDM10, MDM34)
6. Cytidine triphosphate + Hydrogen Ion + PA(12:0/15:1(11Z)) => CDP-DG(12:0/15:1(11Z)) + Pyrophosphate; enzyme: Phosphatidate cytidylyltransferase (CDS1, TAM41); EC 2.7.7.41
7. CDP-DG(12:0/15:1(11Z)) + Glycerol 3-phosphate => Cytidine monophosphate + PGP(16:0/16:0) + Hydrogen Ion; enzyme: CDP-diacylglycerol--glycerol-3-phosphate 3-phosphatidyltransferase (PGS1); EC 2.7.8.5
8. Water + PGP(16:0/16:0) => PG(16:0/16:0) + Phosphate; enzyme: Phosphatidylglycerophosphatase GEP4, mitochondrial (GEP4); EC 3.1.3.27
9. PG(16:0/16:0) + CDP-DG(16:0/29:0) => Cytidine monophosphate + Hydrogen Ion + CL(12:0/15:1(11Z)/16:0/29:0); enzyme: Cardiolipin synthase (CMP-forming) (CRD1); EC 2.7.8.41
10. CL(12:0/15:1(11Z)/16:0/29:0) => CL(12:0/15:1(11Z)/16:0/29:0) (the change is not specified)
11. CL(12:0/15:1(11Z)/16:0/29:0) => 1-MLCL(0:0/16:0/16:0/16:0); enzyme: lipase Cldp1 (CENPK1137D_3078)
12. 1-MLCL(0:0/16:0/16:0/16:0) => 2-MLCL(16:0/16:0/16:0/0:0)
13. 2-MLCL(16:0/16:0/16:0/0:0) => 2-MLCL(16:0/16:0/16:0/0:0) (the change is not specified)
14. 2-MLCL(16:0/16:0/16:0/0:0) => CL(12:0/15:1(11Z)/16:0/29:0); enzyme: transacylase Taz1p (CENPK1137D_1833)

## Proteins
Glycerol-3-phosphate O-acyltransferase 2 (GPT2, P36148); Glycerol-3-phosphate O-acyltransferase 1 (SCT1, P32784); acyl-CoA:lyso-phospholipid acyltransferase (ALE1, Q08548); Probable 1-acyl-sn-glycerol-3-phosphate acyltransferase (SLC1, P33333); Lipase 4 (TGL4, P36165); Lysophosphatidic acid:oleoyl-CoA acyltransferase 1 (LOA1, Q06508); Lipase 5 (TGL5, Q12043); CDP-diacylglycerol--glycerol-3-phosphate 3-phosphatidyltransferase (PGS1, P25578); Phosphatidate cytidylyltransferase, mitochondrial (TAM41, P53230); Phosphatidylglycerophosphatase GEP4, mitochondrial (GEP4, P38812); Protein UPS1, mitochondrial (UPS1, Q05776); Mitochondrial distribution and morphology protein 34 (MDM34, P53083); Phosphatidate cytidylyltransferase (CDS1, P38221); Mitochondrial distribution and morphology protein 35 (MDM35, O60200); Maintenance of mitochondrial morphology protein 1 (MMM1, P41800); Mitochondrial distribution and morphology protein 10 (MDM10, P18409); Mitochondrial distribution and morphology protein 12 (MDM12, Q92328); Cardiolipin synthase (CMP-forming) (CRD1, Q07560); lipase Cldp1 (CENPK1137D_3078, N1P9W4); transacylase Taz1p (CENPK1137D_1833, N1NWI7)

## Metabolites
(2E)-Hexadecenoyl-CoA; 1-MLCL(0:0/16:0/16:0/16:0); 1-palmitoylglycerol 3-phosphate; 2-MLCL(16:0/16:0/16:0/0:0); CDP-DG(12:0/15:1(11Z)); CDP-DG(16:0/29:0); CL(12:0/15:1(11Z)/16:0/29:0); Coenzyme A; Cytidine monophosphate; Cytidine triphosphate; Glycerol 3-phosphate; Glycerone phosphate; Hydrogen Ion; NADP; NADPH; PA(12:0/15:1(11Z)); PG(16:0/16:0); PGP(16:0/16:0); Palmityl-CoA; Phosphate; Pyrophosphate; Water

## References
PMID 8196651, PMID 7961476, PMID 15210723, PMID 7476212, PMID 8789261, PMID 9169874, PMID 11544256, PMID 8196765, PMID 24374639, PMID 7608137, PMID 1332308, PMID 8972579, PMID 8203164

Pathway: Cardiolipin Biosynthesis CL(12:0/15:1(11Z)/16:0/29:0) (SMP0006180, PW006978)